AGORA2 Bacillus cereus BAG2O 3, a genome-scale metabolic model of Bacillus cereus BAG2O 3: subsystems with one or two reactions

D-Arginine and D-ornithine metabolism
- 2-Oxocarboxylate + D-arginine <=> 5-Guanidino-2-oxopentanoate + D-Amino acid + H+ in the cytosol. D-Arginine:2-oxoglutarate aminotransferase, encoded by WP_016085538.1 or WP_016088052.1.
- 2-Oxocarboxylate + D-ornithinium(1+) <=> 5-amino-2-oxopentanoic acid + D-Amino acid + H+ in the cytosol. D-Ornithine:2-oxoglutarate aminotransferase, encoded by WP_016085538.1 or WP_016088052.1.

Toluene degradation
- (Hydroxymethylphenyl)succinyl-CoA + NAD+ <=> Benzoylsuccinyl-CoA + H+ + NADH in the cytosol. (3S)-3-Hydroxyacyl-CoA:NAD+ oxidoreductase, encoded by ICS_RS02605.
- 4-Methylmuconolactone <=> 3-Methylmuconolactone in the cytosol. 4-Carboxymethyl-4-methylbut-2-en-1,4-olide methylmutase, encoded by WP_016089559.1.

Carbon fixation pathways in prokaryotes
- 3-hydroxypropanoyl-CoA(4-) <=> H2O + acryloyl-CoA(4-) in the cytosol. 3-Hydroxypropionyl-CoA hydro-lyase, encoded by WP_000911291.1 or WP_016089135.1 or WP_033659664.1 or WP_000025009.1 or WP_016085681.1 or WP_016087972.1 or ICS_RS05160 or WP_016087804.1.
- 3-hydroxypropanoyl-CoA(4-) + ADP + phosphate <=> 3-hydroxypropionate + ATP + CoA in the cytosol. 3-Hydroxypropionyl-CoA Synthatase, encoded by ICS_RS16600.

Glycine, serine and threonine metabolism
- 2-Aminobut-2-enoate + H2O <=> 2-Oxobutanoate + Ammonium in the cytosol. 2-Aminobut-2-enoate aminohydrolase (spontaneous), encoded by WP_016087211.1.

Tropane, piperidine and pyridine alkaloid biosynthesis
- Acetyl-CoA + Pseudotropine <=> Acetylpseudotropine + CoA in the cytosol. acetyl-CoA:pseudotropine O-acetyltransferase, encoded by ICS_RS07100 or WP_016086353.1.
- Acyl coenzyme A + Pseudotropine <=> CoA + H+ + O-Acylpseudotropine in the cytosol. acyl-CoA:pseudotropine O-acyltransferase, encoded by WP_016086353.1 or ICS_RS07100.

Phosphonate and phosphinate metabolism
- (2-Aminoethyl)phosphonate + Pyruvate => L-alanine + Phosphonoacetaldehyde in the cytosol. 2 aminoethylphosphonate pyruvate transaminase (EC 2.6.1.37), encoded by ICS_RS21300.
- H2O + Phosphonoacetate <=> Acetate + phosphate in the cytosol. Phosphonoacetate phosphonohydrolase, encoded by WP_016090022.1.

Atrazine degradation
- Biuret + H2O <=> Allophanate + Ammonium in the cytosol. biuret amidohydrolase, encoded by WP_016086516.1 or WP_000279468.1 or ICS_RS08090 or ICS_RS08625.
- Biuret + H2O + H+ <=> CO2 + Ammonium + Urea in the cytosol. Biuret amidohydrolase, encoded by WP_016086516.1 or WP_000279468.1 or ICS_RS08090 or ICS_RS08625.

C5-branched dibasic acid metabolism
- (3S)-Citryl-CoA <=> Acetyl-CoA + H+ + Oxaloacetate in the cytosol. (3S)-citryl-CoA oxaloacetate-lyase (acetyl-CoA-forming), encoded by ICS_RS00040.

Oxidative phosphorylation
- 4 H+ [cytosol] + 0.5 O2 [cytosol] + Ubiquinol-8 [cytosol] => H2O [cytosol] + 4 H+ [extracellular space] + Ubiquinone-8 [cytosol]. Cytochrome Cbb3 oxidase (Ubiquinol) (EC 1.10.3.10), encoded by 1053178.3.1655_5.peg or 1053178.3.1656_6.peg or 1053178.3.1657_7.peg or 1053178.3.1658_8.peg.
- H2O + Diphosphate => H+ + 2 phosphate in the cytosol. Inorganic Diphosphatase (EC 3.6.1.1), encoded by WP_016087530.1 or ICS_RS14250.

Steroid metabolism
- 25(S)-trihydroxycoprostanoyl-CoA + NAD+ <=> 3a,7a-Dihydroxy-5b-24-oxocholestanoyl-CoA + H+ + NADH in the cytosol. 3alpha,7alpha,24-trihydroxy-5beta-cholestanoyl-CoA oxidoreductase (NAD), encoded by ICS_RS02605.
- H2O + cholesterol ester <=> R total 2 position + cholesterol + H+ in the cytosol. cholesterol ester acylhydrolase, encoded by ICS_RS15365.

Nicotine degradation
- 2,3-Dimethylmalate <=> Propionate + Pyruvate in the cytosol. 2,3-Dimethylmalate pyruvate-lyase, encoded by WP_016085776.1.
- Methylitaconate <=> 2,3-Dimethylmaleate in the cytosol. Methylitaconate delta2-delta3-isomerase, encoded by WP_016089857.1.

tRNA Charging
- L-Glutamyl-tRNA(Glu) + H+ + NADPH => L-Glutamate 1-semialdehyde + NADP+ + tRNA (Glu) in the cytosol. glutamyl-tRNA reductase (EC 1.2.1.70), encoded by WP_016086098.1 or ICS_RS05420.
- ATP + L-glutamate + tRNA (Glu) => AMP + L-Glutamyl-tRNA(Glu) + Diphosphate in the cytosol. Glutamyl-tRNA synthetase (EC 6.1.1.17), encoded by ICS_RS27220.

Glycosphingolipid metabolism
- gibberellin A1(1-) + H2O => GA2 + D-Galactose in the cytosol. Beta-Galactosidase (EC 3.2.1.23), encoded by ICS_RS16190.

Arachidonic acid metabolism
- 5(S)-HPETE(1-) + 2 Reduced glutathione => 5(S)-HETE + Oxidized glutathione + H2O in the cytosol. Glutathione Peroxidase (EC 1.11.1.9), encoded by WP_000219426.1.

Ubiquinone synthesis
- Protein C-Terminal S-Farnesyl-L-Cysteine + S-Adenosyl-L-methionine => Protein C-Terminal S-Farnesyl-L-Cysteine Methyl Ester + S-Adenosyl-L-homocysteine + H+ in the cytosol. S-Adenosyl-L-Methionine:Protein-C-Terminal-S-Farnesyl-L-Cysteine O-Methyltransferase (EC 2.1.1.100), encoded by WP_016087876.1 or WP_016086185.1.

Biosynthesis of siderophore group nonribosomal peptides
- H2O + Isochorismate => 2,3-Dihydro-2,3-dihydroxybenzoate + Pyruvate in the cytosol. isochorismatase (EC 3.3.2.1), encoded by ICS_RS19970 or ICS_RS26090 or WP_016086276.1 or WP_016087962.1 or WP_016089543.1 or WP_016088756.1 or ICS_RS13555 or WP_016088573.1 or WP_033656358.1 or ICS_RS06570.
- Isochorismate => Pyruvate + Salicylic acid, o-Hydroxybenzoic acid in the cytosol. Isochorismate pyruvate-lyase (salicylate-forming) (EC 4.1.99.-), encoded by ICS_RS06825 or WP_001039639.1 or WP_016086308.1 or ICS_RS15865.

Taurine and hypotaurine metabolism
- L-cysteate(1-) + H+ => CO2 + Taurine in the cytosol. 3-Sulfoalanine Carboxy-Lyase (EC 4.1.1.15, 4.1.1.29), encoded by WP_016086524.1 or ICS_RS08150 or WP_016085320.1.
- L-arginine + Taurine <=> Ornithine + Taurocyamine in the cytosol. L-arginine:taurine amidinotransferase, encoded by ICS_RS11160 or ICS_RS24510 or WP_016086999.1.

Histone phosphorylation
- Protein serine <=> [Protein]-D-serine in the cytosol. [Protein]-L-serine epimerase, encoded by ICS_RS23560 or WP_016089171.1 or WP_016086081.1 or ICS_RS05310.
- ATP + Protein histidine => ADP + H+ + Protein N-pros-phosphohistidine in the cytosol. ATP:protein-L-histidine N(pi)-phosphotransferase, encoded by ICS_RS04565 or WP_016085963.1.

Limonene and pinene degradation
- cis-2-Methyl-5-isopropylhexa-2,5-dienal + H2O + NAD+ <=> cis-2-Methyl-5-isopropylhexa-2,5-dienoic acid + 2 H+ + NADH in the cytosol. cis-2-Methyl-5-isopropylhexa-2,5-dienal dehydrogenase, encoded by WP_000414854.1 or ICS_RS09030.
- H2O + NAD+ + trans-2-Methyl-5-isopropylhexa-2,5-dienal <=> 2 H+ + NADH + trans-2-Methyl-5-isopropylhexa-2,5-dienoic acid in the cytosol. trans-2-Methyl-5-isopropylhexa-2,5-dienal dehydrogenase, encoded by ICS_RS09030 or WP_000414854.1.

Primary amine metabolism
- H2O + N-Methyl-2-oxoglutaramate <=> 2-Oxoglutarate + methylammonium in the cytosol. N-Methyl-2-oxoglutaramate methylamidohydrolase, encoded by WP_016088208.1.

Naphthalene degradation
- 2-Methylnaphthalene + Fumarate => Naphthyl-2-methyl-succinic acid in the cytosol. Spore photoproduct lyase (EC 4.1.99.-), encoded by WP_001039639.1 or ICS_RS06825 or ICS_RS15865 or WP_016086308.1.
- Naphthyl-2-methyl-succinic acid + Succinyl-CoA <=> Naphthyl-2-methyl-succinyl-CoA + Succinate in the cytosol. Acetyl-CoA:acetoacetyl-CoA transferase, alpha subunit (EC 2.8.3.8) (EC 2.8.3.-), encoded by ICS_RS16850 and ICS_RS16845.

Cyanoamino acid metabolism
- (Z)-Phenylacetaldehyde oxime <=> Benzyl cyanide + H2O in the cytosol. (Z)-phenylacetaldehyde-oxime hydro-lyase, encoded by WP_016088188.1 or WP_000390587.1 or ICS_RS26425 or ICS_RS17785.

Aminophosphonate metabolism
- H2O + Phosphonoacetaldehyde => Acetaldehyde + phosphate in the cytosol. phosphonoacetaldehyde hydrolase (EC 3.11.1.1), encoded by ICS_RS21305 or WP_016088783.1.

Lipoate metabolism
- ATP + Lipoate <=> lipoyl-AMP(1-) + Diphosphate in the cytosol. RE1944 (EC 2.3.1.65), encoded by ICS_RS22400.